Mevalonate Branch of Isoprenoid Biosynthesis in [Mannheimia] succiniciproducens MBEL55E
Subsystem of Mannheimia_succiniciproducens_MBEL55E_SEED_model (yw595/SEED), a genome-scale metabolic model of [Mannheimia] succiniciproducens MBEL55E. It holds 8 reactions and 6 genes.

1. 1-Deoxy-D-xylulose-5-phosphate pyruvate-lyase (carboxylating), EC 2.2.1.7
   Pyruvate + H+ + Glyceraldehyde3-phosphate -> CO2 + 1-deoxy-D-xylulose5-phosphate  (cytosol)
   Genes: peg.996

2. 1-Deoxy-D-xylulose-5-phosphate isomeroreductase, EC 1.1.1.267
   NADP + 2-C-methyl-D-erythritol4-phosphate <-> NADPH + H+ + 1-deoxy-D-xylulose5-phosphate  (cytosol)
   Genes: peg.1814

3. isopentenyl-diphosphate:NAD(P)+ oxidoreductase, EC 1.17.1.2
   NADPH + H+ + 1-Hydroxy-2-methyl-2-butenyl 4-diphosphate -> H2O + NADP + Isopentenyldiphosphate  (cytosol)
   Genes: peg.1640

4. di-trans,poly-cis-Decaprenyl-diphosphate:isopentenyl-diphosphate, EC 2.5.1.31
   7 Isopentenyldiphosphate + trans,trans,cis-Geranylgeranyl diphosphate -> 7 PPi + Bactoprenyl diphosphate  (cytosol)
   Genes: peg.1813

5. Farnesyl diphosphate:Isopentenyl diphosphate farnesyl transferase, EC 2.5.1.-
   Isopentenyldiphosphate + Farnesyldiphosphate -> PPi + trans,trans,cis-Geranylgeranyl diphosphate  (cytosol)
   Genes: peg.1813

6. dimethyallyl diphosphate:NADP+ oxidoreductase, EC 1.17.1.2
   NADPH + H+ + 1-Hydroxy-2-methyl-2-butenyl 4-diphosphate -> H2O + NADP + DMAPP  (cytosol)
   Genes: peg.1640

7. CTP: 2-C-Methyl-D-erythritol 4-phosphate cytidylyltransferase, EC 2.7.7.60
   CTP + 2-C-methyl-D-erythritol4-phosphate <-> PPi + 4--cytidine5-diphospho-2-C-methyl-D-erythritol  (cytosol)
   Genes: peg.2140

8. ATP: 4-(Cytidine 5'-diphospho)-2-C-methyl-D-erythritol, EC 2.7.1.148
   ATP + 4--cytidine5-diphospho-2-C-methyl-D-erythritol <-> ADP + 2-phospho-4--cytidine5-diphospho-2-C-methyl-D-erythritol  (cytosol)
   Genes: peg.1442

Genes: peg.1442, peg.1813, peg.996, peg.1640, peg.1814, peg.2140